Reactions with no subsystem in Intrasporangium calvum DSM 43043 (part 1 of 2)
Subsystem of KBase model GCF_000184685.1, a genome-scale metabolic model of Intrasporangium calvum DSM 43043. It holds 208 reactions and 206 genes.

1. FACOAL160(ISO) (rxn05250_c0), EC 6.2.1.3
   ATP + CoA + fa6 → PPi + AMP + fa6coa  (cytosol)
   Genes: INTCA_RS17880 and INTCA_RS01860 and INTCA_RS01820 and INTCA_RS00735 and INTCA_RS15815 and INTCA_RS07150 and INTCA_RS10025 and INTCA_RS11255 and INTCA_RS01930 and INTCA_RS02945 and INTCA_RS05225

2. isohexadecanoyl-1-acylglycerol-3-phosphate O-acyltransferase (rxn10219_c0), EC 2.3.1.51
   fa6coa + 1-isohexadecanoyl-sn-glycerol 3-phosphate → CoA + H+ + 1,2-diisohexadecanoyl-sn-glycerol 3-phosphate  (cytosol)
   Genes: INTCA_RS02195 and INTCA_RS07005 and INTCA_RS09995 and INTCA_RS09295 and INTCA_RS11790

3. isohexadecanoyl-phosphatidate cytidylyltransferase (rxn10225_c0), EC 2.7.7.41
   CTP + 1,2-diisohexadecanoyl-sn-glycerol 3-phosphate ⇌ PPi + H+ + CDP-1,2-diisohexadecanoylglycerol  (cytosol)
   Genes: INTCA_RS11485

4. isohexadecanoyl-CDPdiacylglycerol-serine O-phosphatidyltransferase (rxn10231_c0), EC 2.7.8.8
   L-Serine + CDP-1,2-diisohexadecanoylglycerol → CMP + 2 H+ + Diisohexadecanoylphosphatidylserine  (cytosol)
   Genes: INTCA_RS08620

5. isohexadecanoyl-phosphatidylserine decarboxylase (rxn10237_c0), EC 4.1.1.65
   2 H+ + Diisohexadecanoylphosphatidylserine ⇌ CO2 + Diisohexadecanoylphosphatidylethanolamine  (cytosol)
   Genes: INTCA_RS08615

6. isohexadecanoyl-CDPdiacylglycerol:sn-glycerol-3-phosphate 3-phosphatidyltransferase (rxn10264_c0), EC 2.7.8.5
   Glycerol-3-phosphate + CDP-1,2-diisohexadecanoylglycerol ⇌ CMP + Diisohexadecanoylphosphatidylglycerophosphate  (cytosol)
   Genes: INTCA_RS11030 and INTCA_RS09450 and INTCA_RS09240

7. isohexadecanoyl-glycerol-3-phosphate O-acyltransferase (rxn10210_c0), EC 2.3.1.15
   Glycerol-3-phosphate + fa6coa → CoA + 1-isohexadecanoyl-sn-glycerol 3-phosphate  (cytosol)
   Genes: INTCA_RS07210

8. 14-methyl-pentadecanoyl-ACP:[acyl-carrier-protein] transferase (rxn05456_c0), EC 2.3.1.0
   CoA + 2 H+ + 14-methyl-pentadecanoyl-ACP ⇌ fa6coa + ACP  (cytosol)
   Genes: INTCA_RS10465

9. [Acyl-carrier-protein] acetyltransferase (rxn05457_c0)
   CoA + Myristoyl-ACP ⇌ Myristoyl-CoA + ACP  (cytosol)
   Genes: INTCA_RS10465

10. myristoyl-glycerol-3-phosphate O-acyltransferase (rxn10203_c0), EC 2.3.1.15
   Glycerol-3-phosphate + Myristoyl-CoA → CoA + 1-tetradecanoyl-sn-glycerol 3-phosphate  (cytosol)
   Genes: INTCA_RS07210

11. myristoyl-1-acylglycerol-3-phosphate O-acyltransferase (rxn10212_c0), EC 2.3.1.51
   H+ + Myristoyl-CoA + 1-tetradecanoyl-sn-glycerol 3-phosphate → CoA + 1,2-ditetradecanoyl-sn-glycerol 3-phosphate  (cytosol)
   Genes: INTCA_RS02195 and INTCA_RS07005 and INTCA_RS09995 and INTCA_RS09295 and INTCA_RS11790

12. stearyl-ACP:[acyl-carrier-protein] transferase (rxn05459_c0), EC 2.3.1.3
   CoA + H+ + Octodecanoyl-ACP ⇌ strcoa + ACP  (cytosol)
   Genes: INTCA_RS10465

13. stearoyl-1-acylglycerol-3-phosphate O-acyltransferase (rxn10213_c0), EC 2.3.1.51
   H+ + strcoa + 1-octadecanoyl-sn-glycerol 3-phosphate → CoA + 1,2-dioctadecanoyl-sn-glycerol 3-phosphate  (cytosol)
   Genes: INTCA_RS02195 and INTCA_RS07005 and INTCA_RS09995 and INTCA_RS09295 and INTCA_RS11790

14. 13-methyl-tetra-decanoyl-ACP:[acyl-carrier-protein] transferase (rxn05453_c0), EC 2.3.1.0
   CoA + 2 H+ + 13-methyl-tetra-decanoyl-ACP ⇌ fa3coa + ACP  (cytosol)
   Genes: INTCA_RS10465

15. isopentadecanoyl-glycerol-3-phosphate O-acyltransferase (rxn10208_c0), EC 2.3.1.15
   Glycerol-3-phosphate + fa3coa → CoA + 1-isopentadecanoyl-sn-glycerol 3-phosphate  (cytosol)
   Genes: INTCA_RS07210

16. isopentadecanoyl-1-acylglycerol-3-phosphate O-acyltransferase (rxn10217_c0), EC 2.3.1.51
   fa3coa + 1-isopentadecanoyl-sn-glycerol 3-phosphate → CoA + H+ + 1,2-diisopentadecanoyl-sn-glycerol 3-phosphate  (cytosol)
   Genes: INTCA_RS02195 and INTCA_RS07005 and INTCA_RS09995 and INTCA_RS09295 and INTCA_RS11790

17. isopentadecanoyl-phosphatidate cytidylyltransferase (rxn10223_c0), EC 2.7.7.41
   CTP + 1,2-diisopentadecanoyl-sn-glycerol 3-phosphate ⇌ PPi + H+ + CDP-1,2-diisopentadecanoylglycerol  (cytosol)
   Genes: INTCA_RS11485

18. isopentadecanoyl-CDPdiacylglycerol:sn-glycerol-3-phosphate 3-phosphatidyltransferase (rxn10262_c0), EC 2.7.8.5
   Glycerol-3-phosphate + CDP-1,2-diisopentadecanoylglycerol ⇌ CMP + Diisopentadecanoylphosphatidylglycerophosphate  (cytosol)
   Genes: INTCA_RS09240 and INTCA_RS09450 and INTCA_RS11030

19. isopentadecanoyl-CDPdiacylglycerol-serine O-phosphatidyltransferase (rxn10229_c0), EC 2.7.8.8
   L-Serine + CDP-1,2-diisopentadecanoylglycerol → CMP + 2 H+ + Diisopentadecanoylphosphatidylserine  (cytosol)
   Genes: INTCA_RS08620

20. isopentadecanoyl-phosphatidylserine decarboxylase (rxn10235_c0), EC 4.1.1.65
   2 H+ + Diisopentadecanoylphosphatidylserine ⇌ CO2 + Diisopentadecanoylphosphatidylethanolamine  (cytosol)
   Genes: INTCA_RS08615

21. 2-methylbutanoyl-CoA:[acyl-carrier-protein] transferase (rxn05358_c0), EC 2.3.1.0
   2-Methylbutyryl-CoA + ACP ⇌ CoA + H+ + 2-methylbutyryl-ACP  (cytosol)
   Genes: INTCA_RS10465

22. 4-methyl-3-oxo-hexanoyl-ACP:malonyl-[acyl-carrier-protein] C-acyltransferase (decarboxylating) (rxn05359_c0), EC 2.3.1.0
   Malonyl-acyl-carrierprotein- + 2-methylbutyryl-ACP → CO2 + ACP + 4-methyl-3-oxo-hexanoyl-ACP  (cytosol)
   Genes: INTCA_RS10470 and INTCA_RS10480

23. 2-methylpropionyl-CoA:[acyl-carrier-protein] transferase (rxn05408_c0), EC 2.3.1.0
   Isobutyryl-CoA + ACP ⇌ CoA + H+ + isobutyryl-ACP  (cytosol)
   Genes: INTCA_RS10465

24. 2-methylpropionyl-ACP:malonyl-[acyl-carrier-protein] C-acyltransferase (decarboxylating) (rxn05409_c0), EC 2.3.1.0
   Malonyl-acyl-carrierprotein- + isobutyryl-ACP → CO2 + ACP + 4-methyl-3-oxo-pentanoyl-ACP  (cytosol)
   Genes: INTCA_RS10470 and INTCA_RS10480

25. 14-methyl-hexa-decanoyl-ACP:[acyl-carrier-protein] transferase (rxn05452_c0), EC 2.3.1.0
   CoA + 2 H+ + 14-methyl-hexa-decanoyl-ACP ⇌ fa12coa + ACP  (cytosol)
   Genes: INTCA_RS10465

26. anteisoheptadecanoyl-1-acylglycerol-3-phosphate O-acyltransferase (rxn10215_c0), EC 2.3.1.51
   fa12coa + 1-anteisoheptadecanoyl-sn-glycerol 3-phosphate → CoA + H+ + 1,2-dianteisoheptadecanoyl-sn-glycerol 3-phosphate  (cytosol)
   Genes: INTCA_RS02195 and INTCA_RS07005 and INTCA_RS09995 and INTCA_RS09295 and INTCA_RS11790

27. anteisoheptadecanoyl-phosphatidate cytidylyltransferase (rxn10221_c0), EC 2.7.7.41
   CTP + 1,2-dianteisoheptadecanoyl-sn-glycerol 3-phosphate ⇌ PPi + H+ + CDP-1,2-dianteisoheptadecanoylglycerol  (cytosol)
   Genes: INTCA_RS11485

28. anteisoheptadecanoyl-CDPdiacylglycerol-serine O-phosphatidyltransferase (rxn10227_c0), EC 2.7.8.8
   L-Serine + CDP-1,2-dianteisoheptadecanoylglycerol → CMP + 2 H+ + Dianteisoheptadecanoylphosphatidylserine  (cytosol)
   Genes: INTCA_RS08620

29. anteisoheptadecanoyl-phosphatidylserine decarboxylase (rxn10233_c0), EC 4.1.1.65
   2 H+ + Dianteisoheptadecanoylphosphatidylserine ⇌ CO2 + Dianteisoheptadecanoylphosphatidylethanolamine  (cytosol)
   Genes: INTCA_RS08615

30. GramNegativeBiomass auto biomass (bio1_biomass)
   35.5403 H2O + 40.1102 ATP + 0.00309647 NAD + 0.00309647 NADP + 0.00309647 CoA + 0.00309647 FAD + 0.00309647 Pyridoxal phosphate + 0.00309647 S-Adenosyl-L-methionine + 0.219088 L-Glutamate + 0.00309647 Heme + 0.00309647 Mn2+ + 0.50987 Glycine + 0.00309647 Zn2+ + 0.427934 L-Alanine + 0.135407 GTP + 0.285438 L-Lysine + 0.200831 L-Aspartate + 0.00309647 GSH + 0.00309647 Sulfate + 0.246697 L-Arginine + 0.0841036 CTP + 0.219088 L-Glutamine + 0.179456 L-Serine + 0.00309647 TPP + 0.00309647 Cu2+ + 0.127801 L-Methionine + 0.0908319 UTP + 0.00309647 Ca2+ + 0.0472019 L-Tryptophan + 0.154519 L-Phenylalanine + 0.120677 L-Tyrosine + 0.0761465 L-Cysteine + 0.00309647 Tetrahydrofolate + 0.00309647 Cl- + 0.375389 L-Leucine + 0.00938611 dATP + 0.00309647 Putrescine + 0.0792636 L-Histidine + 0.184355 L-Proline + 0.200831 L-Asparagine + 0.00309647 Co2+ + 0.352233 L-Valine + 0.211073 L-Threonine + 0.00309647 Calomide + 0.00309647 10-Formyltetrahydrofolate + 0.00309647 K+ + 0.00309647 Riboflavin + 0.0226484 dGTP + 0.00309647 Mg + 0.00309647 Spermidine + 0.241799 L-Isoleucine + 0.00309647 5-Methyltetrahydrofolate + 0.0226484 dCTP + 0.00938611 TTP + 0.00309647 Siroheme + 0.0250106 Bactoprenyl diphosphate + 0.00309647 Fe2+ + 0.00309647 fe3 + 0.00309647 ACP + 0.00309647 2-Demethylmenaquinone 8 + 0.0250106 core oligosaccharide lipid A + 0.00309647 Menaquinone 8 + 0.010648 phosphatidylethanolamine dioctadecanoyl + 0.010648 Phosphatidylglycerol dioctadecanoyl + 0.00309647 Ubiquinone-8 + 0.0250106 Peptidoglycan polymer (n subunits) + 0.010648 Diisoheptadecanoylphosphatidylethanolamine + 0.010648 Dianteisoheptadecanoylphosphatidylethanolamine + 0.010648 Diisoheptadecanoylphosphatidylglycerol + 0.010648 Dianteisoheptadecanoylphosphatidylglycerol + 0.010648 Stearoylcardiolipin (B. subtilis) + 0.010648 Isoheptadecanoylcardiolipin (B. subtilis) + 0.010648 Anteisoheptadecanoylcardiolipin (B. subtilis) + Protein biosynthesis + DNA replication + RNA transcription → 40 ADP + 39.9969 Phosphate + 0.484587 PPi + 40 H+ + 0.00309647 Dimethylbenzimidazole + 0.00309647 Cobinamide + Biomass + 0.00309647 apo-ACP + 0.0250106 Peptidoglycan polymer (n-1 subunits)  (cytosol)

31. Teichoic acid (glucose substituted) export (rxn10195_c0), EC 3.6.3.40
   Prenol-45n teichoic acid-glucose substituted + Peptidoglycan polymer (n-1 subunits) ⇌ H+ + Undecaprenylphosphate + glycerol teichoic acid (n=45), linked, glucose substituted  (cytosol)
   Genes: INTCA_RS05770

32. Teichoic acid (unsubstituted) export (rxn10194_c0), EC 3.6.3.40
   Prenol-45n teichoic acid + Peptidoglycan polymer (n-1 subunits) ⇌ H+ + Undecaprenylphosphate + glycerol teichoic acid (n=45), linked, unsubstituted  (cytosol)
   Genes: INTCA_RS05770

33. Teichoic acid (D-alanine substituted) export (rxn10196_c0), EC 3.6.3.40
   Prenol-45n teichoic acid-alanine substituted + Peptidoglycan polymer (n-1 subunits) ⇌ H+ + Undecaprenylphosphate + glycerol teichoic acid (n=45), linked, D-ala substituted  (cytosol)
   Genes: INTCA_RS05770

34. Peptidoglycan subunit synthesis (rxn10199_c0)
   Undecaprenyl-diphospho-N-acetylmuramoyl--N-acetylglucosamine-L-ala-D-glu-meso-2-6-diaminopimeloyl-D-ala-D-ala + Peptidoglycan polymer (n-1 subunits) ⇌ Bactoprenyl diphosphate + Peptidoglycan polymer (n subunits)  (cytosol)
   Genes: INTCA_RS02390 and INTCA_RS18210

35. anteisoheptadecanoyl-CDPdiacylglycerol:sn-glycerol-3-phosphate 3-phosphatidyltransferase (rxn10260_c0), EC 2.7.8.5
   Glycerol-3-phosphate + CDP-1,2-dianteisoheptadecanoylglycerol ⇌ CMP + Dianteisoheptadecanoylphosphatidylglycerophosphate  (cytosol)
   Genes: INTCA_RS11030 and INTCA_RS09450 and INTCA_RS09240

36. anteisoheptadecanoyl-Phosphatidylglycerophosphate phosphohydrolase (rxn10266_c0), EC 3.1.3.27
   H2O + Dianteisoheptadecanoylphosphatidylglycerophosphate → Phosphate + H+ + Dianteisoheptadecanoylphosphatidylglycerol  (cytosol)

37. anteisoheptadecanoyl-cardiolipin synthase (rxn10338_c0)
   2 Dianteisoheptadecanoylphosphatidylglycerol → Glycerol + Anteisoheptadecanoylcardiolipin (B. subtilis)  (cytosol)

38. anteisoheptadecanoyl-glycerol-3-phosphate O-acyltransferase (rxn10206_c0), EC 2.3.1.15
   Glycerol-3-phosphate + fa12coa → CoA + 1-anteisoheptadecanoyl-sn-glycerol 3-phosphate  (cytosol)
   Genes: INTCA_RS07210

39. 12-methyl-tetra-decanoyl-ACP:[acyl-carrier-protein] transferase (rxn05451_c0), EC 2.3.1.0
   CoA + 2 H+ + 12-methyl-tetra-decanoyl-ACP ⇌ fa4coa + ACP  (cytosol)
   Genes: INTCA_RS10465

40. anteisopentadecanoyl-glycerol-3-phosphate O-acyltransferase (rxn10209_c0), EC 2.3.1.15
   Glycerol-3-phosphate + fa4coa → CoA + 1-anteisopentadecanoyl-sn-glycerol 3-phosphate  (cytosol)
   Genes: INTCA_RS07210

41. anteisopentadecanoyl-1-acylglycerol-3-phosphate O-acyltransferase (rxn10218_c0), EC 2.3.1.51
   fa4coa + 1-anteisopentadecanoyl-sn-glycerol 3-phosphate → CoA + H+ + 1,2-dianteisopentadecanoyl-sn-glycerol 3-phosphate  (cytosol)
   Genes: INTCA_RS02195 and INTCA_RS07005 and INTCA_RS09995 and INTCA_RS09295 and INTCA_RS11790

42. anteisopentadecanoyl-phosphatidate cytidylyltransferase (rxn10224_c0), EC 2.7.7.41
   CTP + 1,2-dianteisopentadecanoyl-sn-glycerol 3-phosphate ⇌ PPi + H+ + CDP-1,2-dianteisopentadecanoylglycerol  (cytosol)
   Genes: INTCA_RS11485

43. anteisopentadecanoyl-CDPdiacylglycerol-serine O-phosphatidyltransferase (rxn10230_c0), EC 2.7.8.8
   L-Serine + CDP-1,2-dianteisopentadecanoylglycerol → CMP + 2 H+ + Dianteisopentadecanoylphosphatidylserine  (cytosol)
   Genes: INTCA_RS08620

44. anteisopentadecanoyl-phosphatidylserine decarboxylase (rxn10236_c0), EC 4.1.1.65
   2 H+ + Dianteisopentadecanoylphosphatidylserine ⇌ CO2 + Dianteisopentadecanoylphosphatidylethanolamine  (cytosol)
   Genes: INTCA_RS08615

45. anteisopentadecanoyl-CDPdiacylglycerol:sn-glycerol-3-phosphate 3-phosphatidyltransferase (rxn10263_c0), EC 2.7.8.5
   Glycerol-3-phosphate + CDP-1,2-dianteisopentadecanoylglycerol ⇌ CMP + Dianteisopentadecanoylphosphatidylglycerophosphate  (cytosol)
   Genes: INTCA_RS11030 and INTCA_RS09450 and INTCA_RS09240

46. 12-methyl-tridecanoyl-ACP:[acyl-carrier-protein] transferase (rxn05455_c0), EC 2.3.1.0
   CoA + 2 H+ + 12-methyl-tridecanoyl-ACP ⇌ fa1coa + ACP  (cytosol)
   Genes: INTCA_RS10465

47. isotetradecanoyl-1-acylglycerol-3-phosphate O-acyltransferase (rxn10216_c0), EC 2.3.1.51
   fa1coa + 1-isotetradecanoyl-sn-glycerol 3-phosphate → CoA + H+ + 1,2-diisotetradecanoyl-sn-glycerol 3-phosphate  (cytosol)
   Genes: INTCA_RS02195 and INTCA_RS07005 and INTCA_RS09995 and INTCA_RS09295 and INTCA_RS11790

48. isotetradecanoyl-phosphatidate cytidylyltransferase (rxn10222_c0), EC 2.7.7.41
   CTP + 1,2-diisotetradecanoyl-sn-glycerol 3-phosphate ⇌ PPi + H+ + CDP-1,2-diisotetradecanoylglycerol  (cytosol)
   Genes: INTCA_RS11485

49. isotetradecanoyl-CDPdiacylglycerol-serine O-phosphatidyltransferase (rxn10228_c0), EC 2.7.8.8
   L-Serine + CDP-1,2-diisotetradecanoylglycerol → CMP + 2 H+ + Diisotetradecanoylphosphatidylserine  (cytosol)
   Genes: INTCA_RS08620

50. isotetradecanoyl-phosphatidylserine decarboxylase (rxn10234_c0), EC 4.1.1.65
   2 H+ + Diisotetradecanoylphosphatidylserine ⇌ CO2 + Diisotetradecanoylphosphatidylethanolamine  (cytosol)
   Genes: INTCA_RS08615

51. isotetradecanoyl-CDPdiacylglycerol:sn-glycerol-3-phosphate 3-phosphatidyltransferase (rxn10261_c0), EC 2.7.8.5
   Glycerol-3-phosphate + CDP-1,2-diisotetradecanoylglycerol ⇌ CMP + Diisotetradecanoylphosphatidylglycerophosphate  (cytosol)
   Genes: INTCA_RS09240 and INTCA_RS09450 and INTCA_RS11030

52. isotetradecanoyl-glycerol-3-phosphate O-acyltransferase (rxn10207_c0), EC 2.3.1.15
   Glycerol-3-phosphate + fa1coa → CoA + 1-isotetradecanoyl-sn-glycerol 3-phosphate  (cytosol)
   Genes: INTCA_RS07210

53. 15-methyl-hexa-decanoyl-ACP:[acyl-carrier-protein] transferase (rxn05454_c0), EC 2.3.1.0
   CoA + 2 H+ + 15-methyl-hexa-decanoyl-ACP ⇌ fa11coa + ACP  (cytosol)
   Genes: INTCA_RS10465

54. isoheptadecanoyl-glycerol-3-phosphate O-acyltransferase (rxn10205_c0), EC 2.3.1.15
   Glycerol-3-phosphate + fa11coa → CoA + 1-isoheptadecanoyl-sn-glycerol 3-phosphate  (cytosol)
   Genes: INTCA_RS07210

55. isoheptadecanoyl-1-acylglycerol-3-phosphate O-acyltransferase (rxn10214_c0), EC 2.3.1.51
   fa11coa + 1-isoheptadecanoyl-sn-glycerol 3-phosphate → CoA + H+ + 1,2-diisoheptadecanoyl-sn-glycerol 3-phosphate  (cytosol)
   Genes: INTCA_RS02195 and INTCA_RS07005 and INTCA_RS09995 and INTCA_RS09295 and INTCA_RS11790

56. isoheptadecanoyl-phosphatidate cytidylyltransferase (rxn10220_c0), EC 2.7.7.41
   CTP + 1,2-diisoheptadecanoyl-sn-glycerol 3-phosphate ⇌ PPi + H+ + CDP-1,2-diisoheptadecanoylglycerol  (cytosol)
   Genes: INTCA_RS11485

57. isoheptadecanoyl-CDPdiacylglycerol-serine O-phosphatidyltransferase (rxn10226_c0), EC 2.7.8.8
   L-Serine + CDP-1,2-diisoheptadecanoylglycerol → CMP + 2 H+ + Diisoheptadecanoylphosphatidylserine  (cytosol)
   Genes: INTCA_RS08620

58. isoheptadecanoyl-phosphatidylserine decarboxylase (rxn10232_c0), EC 4.1.1.65
   2 H+ + Diisoheptadecanoylphosphatidylserine ⇌ CO2 + Diisoheptadecanoylphosphatidylethanolamine  (cytosol)
   Genes: INTCA_RS08615

59. isoheptadecanoyl-CDPdiacylglycerol:sn-glycerol-3-phosphate 3-phosphatidyltransferase (rxn10259_c0), EC 2.7.8.5
   Glycerol-3-phosphate + CDP-1,2-diisoheptadecanoylglycerol ⇌ CMP + Diisoheptadecanoylphosphatidylglycerophosphate  (cytosol)
   Genes: INTCA_RS09240 and INTCA_RS09450 and INTCA_RS11030

60. isoheptadecanoyl-Phosphatidylglycerophosphate phosphohydrolase (rxn10265_c0), EC 3.1.3.27
   H2O + Diisoheptadecanoylphosphatidylglycerophosphate → Phosphate + H+ + Diisoheptadecanoylphosphatidylglycerol  (cytosol)

61. isoheptadecanoyl-cardiolipin synthase (rxn10337_c0)
   2 Diisoheptadecanoylphosphatidylglycerol → Glycerol + Isoheptadecanoylcardiolipin (B. subtilis)  (cytosol)

62. 3-methylbutanoyl-CoA:[acyl-carrier-protein] transferase (rxn05383_c0), EC 2.3.1.0
   Isovaleryl-CoA + ACP ⇌ CoA + H+ + isovaleryl-ACP  (cytosol)
   Genes: INTCA_RS10465

63. 3-methylbutanoyl-ACP:malonyl-[acyl-carrier-protein] C-acyltransferase (decarboxylating) (rxn05384_c0), EC 2.3.1.0
   Malonyl-acyl-carrierprotein- + isovaleryl-ACP → CO2 + ACP + 5-methyl-3-oxo-hexanoyl-ACP  (cytosol)
   Genes: INTCA_RS10470 and INTCA_RS10480

64. [Acyl-carrier-protein] acetyltransferase (rxn12933_c0)
   Lauroyl-CoA + ACP → CoA + Dodecanoyl-ACP  (cytosol)

65. 5-methyl-3-oxo-hexanoyl-ACP:NADP+ oxidoreductase (rxn05385_c0), EC 1.1.1.0
   NADPH + H+ + 5-methyl-3-oxo-hexanoyl-ACP ⇌ NADP + 5-methyl-3-hydroxy-hexanoyl-ACP  (cytosol)
   Genes: INTCA_RS07325 and INTCA_RS08720 and INTCA_RS16215 and INTCA_RS09570 and INTCA_RS06815 and INTCA_RS15905 and INTCA_RS11480 and INTCA_RS06310 and INTCA_RS01935

66. 5-methyl-3-hydroxy-hexanoyl-ACP hydro-lyase (rxn05386_c0), EC 4.2.1.0
   5-methyl-3-hydroxy-hexanoyl-ACP → H2O + 5-methyl-trans-hex-2-enoyl-ACP  (cytosol)

67. 5-methyl-trans-hex-2-enoyl-ACP:NAD+ oxidoreductase (A-specific) (rxn05439_c0), EC 1.3.1.0
   NADH + H+ + 5-methyl-trans-hex-2-enoyl-ACP → NAD + 5-methyl-hexanoyl-ACP  (cytosol)
   Genes: INTCA_RS08725

68. 5-methyl-hexanoyl-ACP:malonyl-[acyl-carrier-protein] C-acyltransferase (decarboxylating) (rxn05388_c0), EC 2.3.1.0
   Malonyl-acyl-carrierprotein- + 5-methyl-hexanoyl-ACP → CO2 + ACP + 7-methyl-3-oxo-octanoyl-ACP  (cytosol)
   Genes: INTCA_RS10470 and INTCA_RS10480

69. 7-methyl-3-oxo-octanoyl-ACP:NADP+ oxidoreductase (rxn05389_c0), EC 1.1.1.0
   NADPH + H+ + 7-methyl-3-oxo-octanoyl-ACP ⇌ NADP + 7-methyl-3-hydroxy-octanoyl-ACP  (cytosol)
   Genes: INTCA_RS07325 and INTCA_RS16215 and INTCA_RS08720 and INTCA_RS09570 and INTCA_RS06815 and INTCA_RS15905 and INTCA_RS11480 and INTCA_RS06310 and INTCA_RS01935

70. 7-methyl-3-hydroxy-octanoyl-ACP hydro-lyase (rxn05390_c0), EC 4.2.1.0
   7-methyl-3-hydroxy-octanoyl-ACP → H2O + 7-methyl-trans-oct-2-enoyl-ACP  (cytosol)

71. 7-methyl-trans-oct-2-enoyl-ACP:NAD+ oxidoreductase (A-specific) (rxn05440_c0), EC 1.3.1.0
   NADH + H+ + 7-methyl-trans-oct-2-enoyl-ACP → NAD + 7-methyl-octanoyl-ACP  (cytosol)
   Genes: INTCA_RS08725

72. 7-methyl-octanoyl-ACP:malonyl-[acyl-carrier-protein] C-acyltransferase (decarboxylating) (rxn05392_c0), EC 2.3.1.0
   Malonyl-acyl-carrierprotein- + 7-methyl-octanoyl-ACP → CO2 + ACP + 9-methyl-3-oxo-decanoyl-ACP  (cytosol)
   Genes: INTCA_RS10470 and INTCA_RS10480

73. 9-methyl-3-oxo-decanoyl-ACP:NADP+ oxidoreductase (rxn05393_c0), EC 1.1.1.0
   NADPH + H+ + 9-methyl-3-oxo-decanoyl-ACP ⇌ NADP + 9-methyl-3-hydroxy-decanoyl-ACP  (cytosol)
   Genes: INTCA_RS07325 and INTCA_RS16215 and INTCA_RS09570 and INTCA_RS08720 and INTCA_RS06815 and INTCA_RS15905 and INTCA_RS11480 and INTCA_RS06310 and INTCA_RS01935

74. 9-methyl-3-hydroxy-decanoyl-ACP hydro-lyase (rxn05394_c0), EC 4.2.1.0
   9-methyl-3-hydroxy-decanoyl-ACP → H2O + 9-methyl-trans-dec-2-enoyl-ACP  (cytosol)

75. 9-methyl-trans-dec-2-enoyl-ACP:NAD+ oxidoreductase (A-specific) (rxn05441_c0), EC 1.3.1.0
   NADH + H+ + 9-methyl-trans-dec-2-enoyl-ACP → NAD + 9-methyl-decanoyl-ACP  (cytosol)
   Genes: INTCA_RS08725

76. 9-methyl-decanoyl-ACP:malonyl-[acyl-carrier-protein] C-acyltransferase (decarboxylating) (rxn05396_c0), EC 2.3.1.0
   Malonyl-acyl-carrierprotein- + 9-methyl-decanoyl-ACP → CO2 + ACP + 11-methyl-3-oxo-dodecanoyl-ACP  (cytosol)
   Genes: INTCA_RS10470 and INTCA_RS10480

77. 11-methyl-3-oxo-dodecanoyl-ACP:NADP+ oxidoreductase (rxn05397_c0), EC 1.1.1.0
   NADPH + H+ + 11-methyl-3-oxo-dodecanoyl-ACP ⇌ NADP + 11-methyl-3-hydroxy-dodecanoyl-ACP  (cytosol)
   Genes: INTCA_RS07325 and INTCA_RS16215 and INTCA_RS09570 and INTCA_RS08720 and INTCA_RS06815 and INTCA_RS15905 and INTCA_RS11480 and INTCA_RS06310 and INTCA_RS01935

78. 11-methyl-3-hydroxy-dodecanoyl-ACP hydro-lyase (rxn05398_c0), EC 4.2.1.0
   11-methyl-3-hydroxy-dodecanoyl-ACP → H2O + 11-methyl-trans-dodec-2-enoyl-ACP  (cytosol)

79. 11-methyl-trans-dodec-2-enoyl-ACP:NAD+ oxidoreductase (A-specific) (rxn05442_c0), EC 1.3.1.0
   NADH + H+ + 11-methyl-trans-dodec-2-enoyl-ACP → NAD + 11-methyl-dodecanoyl-ACP  (cytosol)
   Genes: INTCA_RS08725

80. 11-methyl-dodecanoyl-ACP:malonyl-[acyl-carrier-protein] C-acyltransferase (decarboxylating) (rxn05400_c0), EC 2.3.1.0
   Malonyl-acyl-carrierprotein- + 11-methyl-dodecanoyl-ACP → CO2 + ACP + 13-methyl-3-oxo-tetra-decanoyl-ACP  (cytosol)
   Genes: INTCA_RS10470 and INTCA_RS10480

81. 13-methyl-3-oxo-tetra-decanoyl-ACP:NADP+ oxidoreductase (rxn05401_c0), EC 1.1.1.0
   NADPH + H+ + 13-methyl-3-oxo-tetra-decanoyl-ACP ⇌ NADP + 13-methyl-3-hydroxy-tetra-decanoyl-ACP  (cytosol)
   Genes: INTCA_RS07325 and INTCA_RS16215 and INTCA_RS08720 and INTCA_RS09570 and INTCA_RS06815 and INTCA_RS15905 and INTCA_RS11480 and INTCA_RS06310 and INTCA_RS01935

82. 13-methyl-3-hydroxy-tetra-decanoyl-ACP hydro-lyase (rxn05402_c0), EC 4.2.1.0
   13-methyl-3-hydroxy-tetra-decanoyl-ACP → H2O + 13-methyl-trans-tetra-dec-2-enoyl-ACP  (cytosol)

83. 13-methyl-trans-tetra-dec-2-enoyl-ACP:NAD+ oxidoreductase (A-specific) (rxn05443_c0), EC 1.3.1.0
   NADH + H+ + 13-methyl-trans-tetra-dec-2-enoyl-ACP → NAD + 13-methyl-tetra-decanoyl-ACP  (cytosol)
   Genes: INTCA_RS08725

84. 13-methyl-tetra-decanoyl-ACP:malonyl-[acyl-carrier-protein] C-acyltransferase (decarboxylating) (rxn05404_c0), EC 2.3.1.0
   Malonyl-acyl-carrierprotein- + 13-methyl-tetra-decanoyl-ACP → CO2 + ACP + 15-methyl-3-oxo-hexa-decanoyl-ACP  (cytosol)
   Genes: INTCA_RS10470 and INTCA_RS10480

85. 15-methyl-3-oxo-hexa-decanoyl-ACP:NADP+ oxidoreductase (rxn05405_c0), EC 1.1.1.0
   NADPH + H+ + 15-methyl-3-oxo-hexa-decanoyl-ACP ⇌ NADP + 15-methyl-3-hydroxy-hexa-decanoyl-ACP  (cytosol)
   Genes: INTCA_RS07325 and INTCA_RS16215 and INTCA_RS09570 and INTCA_RS08720 and INTCA_RS06815 and INTCA_RS15905 and INTCA_RS11480 and INTCA_RS06310 and INTCA_RS01935

86. 15-methyl-3-hydroxy-hexa-decanoyl-ACP hydro-lyase (rxn05406_c0), EC 4.2.1.0
   15-methyl-3-hydroxy-hexa-decanoyl-ACP → H2O + 15-methyl-trans-hexa-dec-2-enoyl-ACP  (cytosol)

87. 15-methyl-trans-hexa-dec-2-enoyl-ACP:NAD+ oxidoreductase (A-specific) (rxn05444_c0), EC 1.3.1.0
   NADH + H+ + 15-methyl-trans-hexa-dec-2-enoyl-ACP → NAD + 15-methyl-hexa-decanoyl-ACP  (cytosol)
   Genes: INTCA_RS08725

88. 4-methyl-3-oxo-pentanoyl-ACP:NADP+ oxidoreductase (rxn05410_c0), EC 1.1.1.0
   NADPH + H+ + 4-methyl-3-oxo-pentanoyl-ACP ⇌ NADP + 4-methyl-3-hydroxy-pentanoyl-ACP  (cytosol)
   Genes: INTCA_RS07325 and INTCA_RS08720 and INTCA_RS09570 and INTCA_RS16215 and INTCA_RS06815 and INTCA_RS15905 and INTCA_RS11480 and INTCA_RS06310 and INTCA_RS01935

89. 4-methyl-3-oxo-hexanoyl-ACP:NADP+ oxidoreductase (rxn05360_c0), EC 1.1.1.0
   NADPH + H+ + 4-methyl-3-oxo-hexanoyl-ACP ⇌ NADP + 4-methyl-3-hydroxy-hexanoyl-ACP  (cytosol)
   Genes: INTCA_RS07325 and INTCA_RS09570 and INTCA_RS16215 and INTCA_RS08720 and INTCA_RS06815 and INTCA_RS15905 and INTCA_RS11480 and INTCA_RS06310 and INTCA_RS01935

90. 4-methyl-3-hydroxy-hexanoyl-ACP hydro-lyase (rxn05361_c0), EC 4.2.1.0
   4-methyl-3-hydroxy-hexanoyl-ACP → H2O + 4-methyl-trans-hex-2-enoyl-ACP  (cytosol)

91. 4-methyl-trans-hex-2-enoyl-ACP:NAD+ oxidoreductase (A-specific) (rxn05433_c0), EC 1.3.1.0
   NADH + H+ + 4-methyl-trans-hex-2-enoyl-ACP → NAD + 4-methyl-hexanoyl-ACP  (cytosol)
   Genes: INTCA_RS08725

92. 4-methyl-hexanoyl-ACP:malonyl-[acyl-carrier-protein] C-acyltransferase (decarboxylating) (rxn05363_c0), EC 2.3.1.0
   Malonyl-acyl-carrierprotein- + 4-methyl-hexanoyl-ACP → CO2 + ACP + 6-methyl-3-oxo-octanoyl-ACP  (cytosol)
   Genes: INTCA_RS10470 and INTCA_RS10480

93. 6-methyl-3-oxo-octanoyl-ACP:NADP+ oxidoreductase (rxn05364_c0), EC 1.1.1.0
   NADPH + H+ + 6-methyl-3-oxo-octanoyl-ACP ⇌ NADP + 6-methyl-3-hydroxy-octanoyl-ACP  (cytosol)
   Genes: INTCA_RS07325 and INTCA_RS09570 and INTCA_RS08720 and INTCA_RS16215 and INTCA_RS06815 and INTCA_RS15905 and INTCA_RS11480 and INTCA_RS06310 and INTCA_RS01935

94. 6-methyl-3-hydroxy-octanoyl-ACP hydro-lyase (rxn05365_c0), EC 4.2.1.0
   6-methyl-3-hydroxy-octanoyl-ACP → H2O + 6-methyl-trans-oct-2-enoyl-ACP  (cytosol)

95. 6-methyl-trans-oct-2-enoyl-ACP:NAD+ oxidoreductase (A-specific) (rxn05434_c0), EC 1.3.1.0
   NADH + H+ + 6-methyl-trans-oct-2-enoyl-ACP → NAD + 6-methyl-octanoyl-ACP  (cytosol)
   Genes: INTCA_RS08725

96. 6-methyl-octanoyl-ACP:malonyl-[acyl-carrier-protein] C-acyltransferase (decarboxylating) (rxn05367_c0), EC 2.3.1.0
   Malonyl-acyl-carrierprotein- + 6-methyl-octanoyl-ACP → CO2 + ACP + 8-methyl-3-oxo-decanoyl-ACP  (cytosol)
   Genes: INTCA_RS10470 and INTCA_RS10480

97. 8-methyl-3-oxo-decanoyl-ACP:NADP+ oxidoreductase (rxn05368_c0), EC 1.1.1.0
   NADPH + H+ + 8-methyl-3-oxo-decanoyl-ACP ⇌ NADP + 8-methyl-3-hydroxy-decanoyl-ACP  (cytosol)
   Genes: INTCA_RS07325 and INTCA_RS08720 and INTCA_RS09570 and INTCA_RS16215 and INTCA_RS06815 and INTCA_RS15905 and INTCA_RS11480 and INTCA_RS06310 and INTCA_RS01935

98. 8-methyl-3-hydroxy-decanoyl-ACP hydro-lyase (rxn05369_c0), EC 4.2.1.0
   8-methyl-3-hydroxy-decanoyl-ACP → H2O + 8-methyl-trans-dec-2-enoyl-ACP  (cytosol)

99. 8-methyl-trans-dec-2-enoyl-ACP:NAD+ oxidoreductase (A-specific) (rxn05435_c0), EC 1.3.1.0
   NADH + H+ + 8-methyl-trans-dec-2-enoyl-ACP → NAD + 8-methyl-decanoyl-ACP  (cytosol)
   Genes: INTCA_RS08725

100. 8-methyl-decanoyl-ACP:malonyl-[acyl-carrier-protein] C-acyltransferase (decarboxylating) (rxn05371_c0), EC 2.3.1.0
   Malonyl-acyl-carrierprotein- + 8-methyl-decanoyl-ACP → CO2 + ACP + 10-methyl-3-oxo-dodecanoyl-ACP  (cytosol)
   Genes: INTCA_RS10470 and INTCA_RS10480